One subsystem of AGORA2 Cutibacterium acnes 6609, a genome-scale metabolic model of Cutibacterium acnes 6609, version 2.01: 17 reactions and 22 genes.

reaction | equation | compartment | EC | gene rule | PMID
NAD Kinase | ATP + Nicotinamide adenine dinucleotide → ADP + proton + Nicotinamide adenine dinucleotide phosphate | cytosol | 2.7.1.23 | TIB1ST10_RS07065 | -
NAD kinase (dTTP) | dTTP + Nicotinamide adenine dinucleotide → dTDP + proton + Nicotinamide adenine dinucleotide phosphate | cytosol | 2.7.1.23 | TIB1ST10_RS07065 | -
NADP phosphatase | Water + Nicotinamide adenine dinucleotide phosphate → Nicotinamide adenine dinucleotide + hydrogenphosphate | cytosol | 3.1.3.-, 3.1.3.1, 3.1.3.2 | WP_032496525.1 | -
nicotinamide-nucleotide adenylyltransferase | ATP + proton + NMN → Nicotinamide adenine dinucleotide + Diphosphate | cytosol | 2.7.7.1, 2.7.7.18 | (TIB1ST10_RS08605 or WP_002514695.1) or TIB1ST10_RS04260 | -
NMN phosphatase | ADP + proton + NMN → ATP + N-Ribosylnicotinamide | cytosol | 3.1.3.2 | TIB1ST10_RS07480 | -
Purine-Nucleoside Phosphorylase | hydrogenphosphate + N-Ribosylnicotinamide ⇌ proton + Nicotinamide + alpha-D-Ribose 1-phosphate | cytosol | 2.4.2.-, 2.4.2.1 | TIB1ST10_RS08730 or WP_002531242.1 | -
nicotinamidase | Water + Nicotinamide → Nicotinate + Ammonium | cytosol | 3.5.1.19 | WP_002531415.1 or TIB1ST10_RS05010 | -
NAPRTase | proton + Nicotinate + 5-Phospho-alpha-D-ribose 1-diphosphate → Nicotinate D-ribonucleotide + Diphosphate | cytosol | 2.4.2.11 | WP_002514680.1 or TIB1ST10_RS08530 | -
Nicotinate-Nucleotide Adenylyltransferase | ATP + proton + Nicotinate D-ribonucleotide → Deamino-NAD+ + Diphosphate | cytosol | 2.7.7.1, 2.7.7.18 | 1031709.3.893_4.peg | -
NAD synthase (nh3) | ATP + Deamino-NAD+ + Ammonium → AMP + proton + Nicotinamide adenine dinucleotide + Diphosphate | cytosol | 6.3.1.5, 6.3.5.1 | 1031709.3.2382.peg | -
NAD Synthase (Glutamine-Hydrolysing) | ATP + Deamino-NAD+ + L-glutamine + Water → AMP + L-glutamate + proton + Nicotinamide adenine dinucleotide + Diphosphate | cytosol | 6.3.5.1 | TIB1ST10_RS11470 | -
Nicotinate-nucleotide dimethylbenzimidazole phosphoribosyltransferase | 5,6-Dimethylbenzimidazole + Nicotinate D-ribonucleotide → N1-(5-Phospho-alpha-D-ribosyl)-5,6-dimethylbenzimidazole + proton + Nicotinate | cytosol | 2.4.2.21 | TIB1ST10_RS02230 or TIB1ST10_RS04810 or WP_002518760.1 | -
nucleotide phosphatase | proton + Nicotinate + alpha-D-Ribose 1-phosphate ⇌ Nicotinate D-ribonucleoside + hydrogenphosphate | cytosol | 2.4.2.1 | TIB1ST10_RS08730 or WP_002531242.1 | -
Nicotinate D-Ribonucleotide Phosphohydrolase | Water + Nicotinate D-ribonucleotide → Nicotinate D-ribonucleoside + hydrogenphosphate | cytosol | 3.1.3.-, 3.1.3.5 | TIB1ST10_RS13085 | -
Nicotinamide-D-Ribonucleotide Amidohydrolase | Water + NMN ⇌ Ammonium + Nicotinate D-ribonucleotide | cytosol | 3.5.1.42 | WP_002517003.1 | -
NAD(P) transhydrogenase (B-specific) | Nicotinamide adenine dinucleotide + Nicotinamide adenine dinucleotide phosphate - reduced ⇌ Nicotinamide adenine dinucleotide - reduced + Nicotinamide adenine dinucleotide phosphate | cytosol | 1.6.1.1 | TIB1ST10_RS03215 or TIB1ST10_RS03220 | -
NAD(P) transhydrogenase | 2 proton [extracellular space] + Nicotinamide adenine dinucleotide - reduced [cytosol] + Nicotinamide adenine dinucleotide phosphate [cytosol] → 2 proton [cytosol] + Nicotinamide adenine dinucleotide [cytosol] + Nicotinamide adenine dinucleotide phosphate - reduced [cytosol] | several | 1.6.1.1 | TIB1ST10_RS03215 and TIB1ST10_RS03220 | -

Genes: TIB1ST10_RS07065, WP_032496525.1, 1031709.3.2382.peg, TIB1ST10_RS11470, WP_002514680.1, TIB1ST10_RS08530, TIB1ST10_RS08605, WP_002514695.1, TIB1ST10_RS04260, TIB1ST10_RS07480, WP_002531415.1, TIB1ST10_RS05010, 1031709.3.893_4.peg, TIB1ST10_RS02230, TIB1ST10_RS04810, WP_002518760.1, TIB1ST10_RS08730, WP_002531242.1, TIB1ST10_RS13085, TIB1ST10_RS03215, TIB1ST10_RS03220, WP_002517003.1

Subsystem: NAD metabolism